# Carbon metabolism - Perca flavescens (yellow perch)
KEGG pathway pflv01200
Organism: Perca flavescens (yellow perch) (Eukaryotes > Animals > Fishes > other Teleostei)
Genes are placed on KEGG's reference pathway by orthology. The organism may not use every step.
Class: Pathway map

Carbon metabolism is the most basic aspect of life. This map presents an overall view of central carbon metabolism, where the number of carbons is shown for each compound denoted by a circle, excluding a cofactor (CoA, CoM, THF, or THMPT) that is replaced by an asterisk. The map contains carbon utilization pathways of glycolysis (map00010), pentose phosphate pathway (map00030), and citrate cycle (map00020), and six known carbon fixation pathways (map00710 and map00720) as well as some pathways of methane metabolism (map00680). The six carbon fixation pathways are: (1) reductive pentose phosphate cycle (Calvin cycle) in plants and cyanobacteria that perform oxygenic photosynthesis, (2) reductive citrate cycle in photosynthetic green sulfur bacteria and some chemolithoautotrophs, (3) 3-hydroxypropionate bi-cycle in photosynthetic green nonsulfur bacteria, two variants of 4-hydroxybutyrate pathways in Crenarchaeota called (4) hydroxypropionate-hydroxybutyrate cycle and (5) dicarboxylate-hydroxybutyrate cycle, and (6) reductive acetyl-CoA pathway in methanogenic bacteria.

Pentose phosphate pathway (Pentose phosphate cycle) (module M00004, complete in this genome):
(1) beta-D-Glucose 6-phosphate => D-Glucono-1,5-lactone 6-phosphate. beta-D-Glucose 6-phosphate + NADP+ <=> D-Glucono-1,5-lactone 6-phosphate + NADPH + H+ (R02736, EC 1.1.1.363, 1.1.1.49). Catalysed by glucose-6-phosphate 1-dehydrogenase: 114558632, 114558896; hexose-6-phosphate dehydrogenase: h6pd (114554348). Alternatively: beta-D-Glucose 6-phosphate + NAD+ <=> D-Glucono-1,5-lactone 6-phosphate + NADH + H+ (R10907, EC 1.1.1.363). Catalysed by glucose-6-phosphate 1-dehydrogenase: 114558632, 114558896.
(2) D-Glucono-1,5-lactone 6-phosphate => 6-Phospho-D-gluconate. D-Glucono-1,5-lactone 6-phosphate + H2O <=> 6-Phospho-D-gluconate (R02035, EC 3.1.1.31). Catalysed by 6-phosphogluconolactonase: pgls (114568929); hexose-6-phosphate dehydrogenase: h6pd.
(3) 6-Phospho-D-gluconate => D-Ribulose 5-phosphate. 6-Phospho-D-gluconate + NADP+ <=> D-Ribulose 5-phosphate + CO2 + NADPH + H+ (R01528, EC 1.1.1.44). Catalysed by 6-phosphogluconate dehydrogenase: pgd (114558747). Alternatively: 6-Phospho-D-gluconate + NAD+ <=> D-Ribulose 5-phosphate + CO2 + NADH + H+ (R10221, EC 1.1.1.343). Catalysed by 6-phosphogluconate dehydrogenase: pgd.
(4) D-Ribulose 5-phosphate <=> D-Xylulose 5-phosphate (R01529, EC 5.1.3.1). Catalysed by ribulose-phosphate 3-epimerase: rpe (114564098).
(5) From the product of step 3: D-Ribulose 5-phosphate <=> D-Ribose 5-phosphate. D-Ribose 5-phosphate <=> D-Ribulose 5-phosphate (R01056, EC 5.3.1.6). Catalysed by ribose 5-phosphate isomerase A: rpia (114546745).
(6) D-Ribose 5-phosphate + D-Xylulose 5-phosphate <=> Sedoheptulose 7-phosphate + D-Glyceraldehyde 3-phosphate. Sedoheptulose 7-phosphate + D-Glyceraldehyde 3-phosphate <=> D-Ribose 5-phosphate + D-Xylulose 5-phosphate (R01641, EC 2.2.1.1). Catalysed by transketolase: 114554508, tktb (114558782), tkt (114559058).
(7) Sedoheptulose 7-phosphate + D-Glyceraldehyde 3-phosphate <=> D-Erythrose 4-phosphate + D-Fructose 6-phosphate (R08575, EC 2.2.1.2). Catalysed by transaldolase: taldo1 (114559914).
(8) D-Erythrose 4-phosphate + D-Xylulose 5-phosphate <=> D-Fructose 6-phosphate + D-Glyceraldehyde 3-phosphate. D-Fructose 6-phosphate + D-Glyceraldehyde 3-phosphate <=> D-Erythrose 4-phosphate + D-Xylulose 5-phosphate (R01067, EC 2.2.1.1). Catalysed by transketolase: 114554508, tktb, tkt.
(9) D-Fructose 6-phosphate <=> alpha-D-Glucose 6-phosphate. alpha-D-Glucose 6-phosphate <=> D-Fructose 6-phosphate (R13199, EC 5.3.1.9). Catalysed by glucose-6-phosphate isomerase: gpib (114552509), gpia (114560177).
(10) alpha-D-Glucose 6-phosphate <=> beta-D-Glucose 6-phosphate (R02739, EC 5.3.1.9). Catalysed by glucose-6-phosphate isomerase: gpib, gpia.

Glycolysis (Embden-Meyerhof pathway), glucose => pyruvate (module M00001, complete in this genome):
(1) alpha-D-Glucose => alpha-D-Glucose 6-phosphate. ATP + alpha-D-Glucose <=> ADP + alpha-D-Glucose 6-phosphate (R01786, EC 2.7.1.1, 2.7.1.2). Catalysed by hexokinase: 114548334, hk2 (114555173), 114557384, hkdc1 (114557400), 114567138; glucokinase: gck (114555604). Alternatively: alpha-D-Glucose + ADP <=> alpha-D-Glucose 6-phosphate + AMP (R09085, EC 2.7.1.147). Catalysed by ADP-dependent glucokinase: adpgk2 (114554738), adpgk (114560777).
(2) alpha-D-Glucose 6-phosphate <=> D-Fructose 6-phosphate. Reaction R13199 (gpib, gpia), as in step 9 of module M00004.
(3) D-Fructose 6-phosphate => D-Fructose 1,6-bisphosphate. ATP + D-Fructose 6-phosphate <=> ADP + D-Fructose 1,6-bisphosphate (R00756, EC 2.7.1.11). Catalysed by 6-phosphofructokinase 1: pfkpa (114549495), pfkmb (114553886), 114559464, pfkla (114563711), 114565617.
(4) D-Fructose 1,6-bisphosphate <=> Glycerone phosphate + D-Glyceraldehyde 3-phosphate (R01068, EC 4.1.2.13). Catalysed by fructose-bisphosphate aldolase, class I: aldoab (114547684), aldoca (114552431), aldob (114562532), aldocb (114566538), 114569853.
(5) Glycerone phosphate <=> D-Glyceraldehyde 3-phosphate. D-Glyceraldehyde 3-phosphate <=> Glycerone phosphate (R01015, EC 5.3.1.1). Catalysed by triosephosphate isomerase (TIM): tpi1b (114557528), 114568221.
(6) D-Glyceraldehyde 3-phosphate <=> 3-Phospho-D-glyceroyl phosphate. D-Glyceraldehyde 3-phosphate + Orthophosphate + NAD+ <=> 3-Phospho-D-glyceroyl phosphate + NADH + H+ (R01061, EC 1.2.1.12). Catalysed by glyceraldehyde 3-phosphate dehydrogenase (phosphorylating): gapdh (114557509), 114567509.
(7) 3-Phospho-D-glyceroyl phosphate <=> 3-Phospho-D-glycerate. ATP + 3-Phospho-D-glycerate <=> ADP + 3-Phospho-D-glyceroyl phosphate (R01512, EC 2.7.2.3). Catalysed by phosphoglycerate kinase: pgk1 (114566393).
(8) 3-Phospho-D-glycerate <=> 2-Phospho-D-glycerate. 2-Phospho-D-glycerate <=> 3-Phospho-D-glycerate (R01518, EC 5.4.2.11). Catalysed by 2,3-bisphosphoglycerate-dependent phosphoglycerate mutase: pgam1b (114568579), pgam2 (114571572), 114571959.
(9) 2-Phospho-D-glycerate <=> Phosphoenolpyruvate. 2-Phospho-D-glycerate <=> Phosphoenolpyruvate + H2O (R00658, EC 4.2.1.11). Catalysed by enolase 1/2/3: eno1b (114554020), eno2 (114557502), eno1a (114558298), 114567734, eno3 (114574056); enolase 4: eno4 (114572380).
(10) Phosphoenolpyruvate => Pyruvate. ATP + Pyruvate <=> ADP + Phosphoenolpyruvate (R00200, EC 2.7.1.40). Catalysed by pyruvate kinase: pkma (114552225), pklr (114556970), pkmb (114559755).

Citrate cycle (TCA cycle, Krebs cycle) (module M00009, complete in this genome):
(1) Acetyl-CoA + Oxaloacetate <=> Citrate. Citrate + CoA <=> Acetyl-CoA + H2O + Oxaloacetate (R00351, EC 2.3.3.1). Catalysed by citrate synthase: cs (114559135).
(2) Citrate => Isocitrate. Citrate <=> cis-Aconitate + H2O (R01325, EC 4.2.1.3). Catalysed by aconitate hydratase: aco1 (114545501), aco2 (114548314), 114569049. Then: Isocitrate <=> cis-Aconitate + H2O (R01900, EC 4.2.1.3). Catalysed by aconitate hydratase: aco1, aco2, 114569049. Alternatively: Citrate <=> Isocitrate (R01324, EC 4.2.1.3). Catalysed by aconitate hydratase: aco1, aco2, 114569049.
(3) Isocitrate => 2-Oxoglutarate. Isocitrate + NADP+ <=> Oxalosuccinate + NADPH + H+ (R01899, EC 1.1.1.42). Catalysed by isocitrate dehydrogenase: 114557739, idh2 (114559729), idh1 (114564089). Then: Oxalosuccinate <=> 2-Oxoglutarate + CO2 (R00268, EC 1.1.1.42). Catalysed by isocitrate dehydrogenase: 114557739, idh2, idh1. Alternatively: Isocitrate + NADP+ <=> 2-Oxoglutarate + CO2 + NADPH + H+ (R00267, EC 1.1.1.42). Catalysed by isocitrate dehydrogenase: 114557739, idh2, idh1. Alternatively: Isocitrate + NAD+ <=> 2-Oxoglutarate + CO2 + NADH + H+ (R00709, EC 1.1.1.41). Catalysed by isocitrate dehydrogenase (NAD+): 114551627, idh3b (114554286), idh3g (114558655), 114559019, idh3a (114559953).
(4) 2-Oxoglutarate + Enzyme N6-(lipoyl)lysine => [Dihydrolipoyllysine-residue succinyltransferase] S-succinyldihydrolipoyllysine. 2-Oxoglutarate + Thiamin diphosphate <=> 3-Carboxy-1-hydroxypropyl-ThPP + CO2 (R00621, EC 1.2.4.2). Catalysed by 2-oxoglutarate dehydrogenase E1 component: ogdha (114555102), ogdhb (114570669), ogdhl (114571861). Then: 3-Carboxy-1-hydroxypropyl-ThPP + Enzyme N6-(lipoyl)lysine <=> [Dihydrolipoyllysine-residue succinyltransferase] S-succinyldihydrolipoyllysine + Thiamin diphosphate (R03316, EC 1.2.4.2). Catalysed by 2-oxoglutarate dehydrogenase E1 component: ogdha, ogdhb, ogdhl. Alternatively: 2-Oxoglutarate + Enzyme N6-(lipoyl)lysine <=> [Dihydrolipoyllysine-residue succinyltransferase] S-succinyldihydrolipoyllysine + CO2 (R01700, EC 1.2.4.2). Catalysed by 2-oxoglutarate dehydrogenase E1 component: ogdha, ogdhb, ogdhl.
(5) [Dihydrolipoyllysine-residue succinyltransferase] S-succinyldihydrolipoyllysine => Succinyl-CoA + Enzyme N6-(dihydrolipoyl)lysine. Succinyl-CoA + Enzyme N6-(dihydrolipoyl)lysine <=> CoA + [Dihydrolipoyllysine-residue succinyltransferase] S-succinyldihydrolipoyllysine (R02570, EC 2.3.1.61). Catalysed by 2-oxoglutarate dehydrogenase E2 component (dihydrolipoamide succinyltransferase): dlst (114547421), 114573363.
(6) Enzyme N6-(dihydrolipoyl)lysine => Enzyme N6-(lipoyl)lysine. Enzyme N6-(dihydrolipoyl)lysine + NAD+ <=> Enzyme N6-(lipoyl)lysine + NADH + H+ (R07618, EC 1.8.1.4). Catalysed by dihydrolipoyl dehydrogenase: dld (114559619).
(7) Succinyl-CoA <=> Succinate. GTP + Succinate + CoA <=> GDP + Orthophosphate + Succinyl-CoA (R00432, EC 6.2.1.4). Catalysed by succinyl-CoA synthetase alpha subunit: suclg1 (114568902); succinyl-CoA synthetase beta subunit: sucla2 (114551573), suclg2 (114554136). Alternatively: ITP + Succinate + CoA <=> IDP + Orthophosphate + Succinyl-CoA (R00727, EC 6.2.1.4). Catalysed by succinyl-CoA synthetase alpha subunit: suclg1; succinyl-CoA synthetase beta subunit: sucla2, suclg2.
(8) Succinate <=> Fumarate. Quinone + Succinate <=> Hydroquinone + Fumarate (R02164, EC 1.3.5.1). Catalysed by succinate dehydrogenase (ubiquinone) flavoprotein subunit: sdha (114557579); succinate dehydrogenase (ubiquinone) iron-sulfur subunit: sdhb (114553870), 114559059; succinate dehydrogenase (ubiquinone) cytochrome b560 subunit: sdhc (114565329); succinate dehydrogenase (ubiquinone) membrane anchor subunit: sdhd (114552710).
(9) Fumarate <=> (S)-Malate. (S)-Malate <=> Fumarate + H2O (R01082, EC 4.2.1.2). Catalysed by fumarate hydratase, class II: fh (114561406).
(10) (S)-Malate <=> Oxaloacetate. (S)-Malate + NAD+ <=> Oxaloacetate + NADH + H+ (R00342, EC 1.1.1.37). Catalysed by malate dehydrogenase: mdh1 (114566991), mdh1ab (114571688); malate dehydrogenase: mdh2 (114556749).

Glycine cleavage system (module M00621, complete in this genome):
(1) Glycine + Lipoylprotein <=> [Protein]-S8-aminomethyldihydrolipoyllysine + CO2 (R03425, EC 1.4.4.2). Catalysed by glycine cleavage system P protein (glycine dehydrogenase): gldc (114555360).
(2) [Protein]-S8-aminomethyldihydrolipoyllysine + Tetrahydrofolate <=> Dihydrolipoylprotein + 5,10-Methylenetetrahydrofolate + Ammonia (R04125, EC 2.1.2.10). Catalysed by glycine cleavage system T protein (aminomethyltransferase): amt (114558897).
(3) Dihydrolipoylprotein => Lipoylprotein. Dihydrolipoylprotein + NAD+ <=> Lipoylprotein + NADH + H+ (R03815, EC 1.8.1.4). Catalysed by dihydrolipoyl dehydrogenase: dld.
(4) From the substrate of step 2: Glycine + Tetrahydrofolate => Ammonia + 5,10-Methylenetetrahydrofolate. Glycine + Tetrahydrofolate + NAD+ <=> 5,10-Methylenetetrahydrofolate + Ammonia + CO2 + NADH + H+ (R01221, EC 1.4.1.27). Catalysed by glycine cleavage system P protein (glycine dehydrogenase): gldc; dihydrolipoyl dehydrogenase: dld; glycine cleavage system T protein (aminomethyltransferase): amt; glycine cleavage system H protein: gcshb (114556605), 114560295.

Serine biosynthesis, glycerate-3P => serine (module M00020, complete in this genome):
(1) 3-Phospho-D-glycerate => 3-Phosphonooxypyruvate. 3-Phospho-D-glycerate + NAD+ <=> 3-Phosphonooxypyruvate + NADH + H+ (R01513, EC 1.1.1.95). Catalysed by D-3-phosphoglycerate dehydrogenase / 2-oxoglutarate reductase: phgdh (114563719).
(2) 3-Phosphonooxypyruvate => O-Phospho-L-serine. O-Phospho-L-serine + 2-Oxoglutarate <=> 3-Phosphonooxypyruvate + L-Glutamate (R04173, EC 2.6.1.52). Catalysed by phosphoserine aminotransferase: psat1 (114555568).
(3) O-Phospho-L-serine => L-Serine. O-Phospho-L-serine + H2O <=> L-Serine + Orthophosphate (R00582, EC 3.1.3.3). Catalysed by phosphoserine phosphatase: psph (114549474).

Propanoyl-CoA metabolism, propanoyl-CoA => succinyl-CoA (module M00741, complete in this genome):
(1) Propanoyl-CoA => (S)-Methylmalonyl-CoA. ATP + Propanoyl-CoA + HCO3- <=> ADP + Orthophosphate + (S)-Methylmalonyl-CoA (R01859, EC 6.4.1.3). Catalysed by propionyl-CoA carboxylase alpha subunit: pcca (114572573); propionyl-CoA carboxylase beta subunit: pccb (114546474).
(2) (S)-Methylmalonyl-CoA => (R)-Methylmalonyl-CoA. (R)-Methylmalonyl-CoA <=> (S)-Methylmalonyl-CoA (R02765, EC 5.1.99.1). Catalysed by methylmalonyl-CoA/ethylmalonyl-CoA epimerase: mcee (114560973).
(3) (R)-Methylmalonyl-CoA <=> Succinyl-CoA (R00833, EC 5.4.99.2). Catalysed by methylmalonyl-CoA mutase: mmut (114573120).

Reductive pentose phosphate cycle (Calvin cycle) (module M00165, partly present):
(1) CO2 + D-Ribulose 1,5-bisphosphate => 3-Phospho-D-glycerate. Reaction R00024. No gene is listed for this step.
(2) 3-Phospho-D-glycerate <=> 3-Phospho-D-glyceroyl phosphate. Reaction R01512 (pgk1), as in step 7 of module M00001.
(3) 3-Phospho-D-glyceroyl phosphate <=> D-Glyceraldehyde 3-phosphate. Reaction R01061 (gapdh, 114567509), as in step 6 of module M00001.
(4) D-Glyceraldehyde 3-phosphate <=> Glycerone phosphate. Reaction R01015 (tpi1b, 114568221), as in step 5 of module M00001.
(5) D-Glyceraldehyde 3-phosphate + Glycerone phosphate <=> D-Fructose 1,6-bisphosphate. Reaction R01068 (aldoab, aldoca, aldob, aldocb, 114569853), as in step 4 of module M00001.
(6) D-Fructose 1,6-bisphosphate => D-Fructose 6-phosphate. D-Fructose 1,6-bisphosphate + H2O <=> D-Fructose 6-phosphate + Orthophosphate (R00762, EC 3.1.3.11). Catalysed by fructose-1,6-bisphosphatase I: fbp2 (114555168), fbp1a (114556411), fbp1b (114570835).
(7) D-Fructose 6-phosphate + D-Glyceraldehyde 3-phosphate <=> D-Erythrose 4-phosphate + D-Xylulose 5-phosphate. Reaction R01067 (114554508, tktb, tkt), as in step 8 of module M00004.
(8) D-Erythrose 4-phosphate + Glycerone phosphate => Sedoheptulose 1,7-bisphosphate. Sedoheptulose 1,7-bisphosphate <=> Glycerone phosphate + D-Erythrose 4-phosphate (R01829, EC 4.1.2.13). Catalysed by fructose-bisphosphate aldolase, class I: aldoab, aldoca, aldob, aldocb, 114569853.
(9) From the product of step 7: D-Erythrose 4-phosphate + D-Fructose 6-phosphate <=> Sedoheptulose 7-phosphate + D-Glyceraldehyde 3-phosphate. Reaction R08575 (taldo1), as in step 7 of module M00004.
(10) From the product of step 8: Sedoheptulose 1,7-bisphosphate => Sedoheptulose 7-phosphate. Reaction R01845. No gene is listed for this step.
(11) Sedoheptulose 7-phosphate + D-Glyceraldehyde 3-phosphate <=> D-Ribose 5-phosphate + D-Xylulose 5-phosphate. Reaction R01641 (114554508, tktb, tkt), as in step 6 of module M00004.
(12) D-Ribose 5-phosphate <=> D-Ribulose 5-phosphate. Reaction R01056 (rpia), as in step 5 of module M00004.
(13) From the product of step 11: D-Xylulose 5-phosphate <=> D-Ribulose 5-phosphate. Reaction R01529 (rpe), as in step 4 of module M00004.
(14) D-Ribulose 5-phosphate => D-Ribulose 1,5-bisphosphate. Reaction R01523. No gene is listed for this step.

Photorespiration (module M00532, partly present):
(1) D-Ribulose 1,5-bisphosphate => 2-Phosphoglycolate + 3-Phospho-D-glycerate. Reaction R03140. No gene is listed for this step.
(2) 2-Phosphoglycolate => Glycolate. 2-Phosphoglycolate + H2O <=> Glycolate + Orthophosphate (R01334, EC 3.1.3.18). Catalysed by phosphoglycolate phosphatase: pgp (114547732).
(3) Glycolate + Oxygen <=> Glyoxylate + Hydrogen peroxide (R00475, EC 1.1.3.15). Catalysed by (S)-2-hydroxy-acid oxidase: hao2 (114564377).
(4) Hydrogen peroxide => Oxygen. 2 Hydrogen peroxide <=> Oxygen + 2 H2O (R00009, EC 1.11.1.6). Catalysed by catalase: cat (114559871).
(5) From the product of step 3: Glyoxylate + L-Glutamate => 2-Oxoglutarate + Glycine. Glycine + 2-Oxoglutarate <=> Glyoxylate + L-Glutamate (R00372, EC 2.6.1.44). Catalysed by alanine-glyoxylate transaminase / (R)-3-amino-2-methylpropionate-pyruvate transaminase: agxt2 (114571143); alanine-glyoxylate transaminase / serine-glyoxylate transaminase / serine-pyruvate transaminase: agxta (114562070), 114566090.
  Alternative to step 5: Glyoxylate => Glycine. L-Alanine + Glyoxylate <=> Pyruvate + Glycine (R00369, EC 2.6.1.44). Catalysed by alanine-glyoxylate transaminase / (R)-3-amino-2-methylpropionate-pyruvate transaminase: agxt2; alanine-glyoxylate transaminase / serine-glyoxylate transaminase / serine-pyruvate transaminase: agxta, 114566090.
(6) Glycine => L-Serine. 5,10-Methylenetetrahydrofolate + Glycine + H2O <=> Tetrahydrofolate + L-Serine (R00945, EC 2.1.2.1). Catalysed by glycine hydroxymethyltransferase: shmt2 (114554497), 114558992, 114569821, shmt1 (114569971).
(7) L-Serine + Glyoxylate <=> Hydroxypyruvate + Glycine (R00588, EC 2.6.1.45). Catalysed by alanine-glyoxylate transaminase / serine-glyoxylate transaminase / serine-pyruvate transaminase: agxta, 114566090.
(8) Hydroxypyruvate => D-Glycerate. Reaction R01388 or R01392. No gene is listed for this step.
(9) D-Glycerate => 3-Phospho-D-glycerate. Reaction R01514. No gene is listed for this step.
(10) From the product of step 7: Glycine => Ammonia. Reaction R01221 (gldc, dld, amt, gcshb, 114560295), as in step 4 of module M00621.

Malonate semialdehyde pathway, propanoyl-CoA => acetyl-CoA (module M00013, partly present):
(1) Propanoyl-CoA => Propenoyl-CoA. Electron-transferring flavoprotein + Propanoyl-CoA <=> Reduced electron-transferring flavoprotein + Propenoyl-CoA (R04432, EC 1.3.8.1). Catalysed by butyryl-CoA dehydrogenase: acads (114571040). Alternatively: Propanoyl-CoA + Oxygen <=> Propenoyl-CoA + Hydrogen peroxide (R12356, EC 1.3.3.6). Catalysed by acyl-CoA oxidase: 114545697, 114545823, acox1 (114565083).
(2) Propenoyl-CoA => 3-Hydroxypropionyl-CoA. 3-Hydroxypropionyl-CoA <=> Propenoyl-CoA + H2O (R03045, EC 4.2.1.17). Catalysed by enoyl-CoA hydratase: echs1 (114572132).
(3) 3-Hydroxypropionyl-CoA => 3-Hydroxypropanoate. 3-Hydroxypropanoate + CoA <=> 3-Hydroxypropionyl-CoA + H2O (R03158, EC 3.1.2.4). Catalysed by 3-hydroxyisobutyryl-CoA hydrolase: hibch (114564164).
(4) 3-Hydroxypropanoate => 3-Oxopropanoate. Reaction R01608. No gene is listed for this step.
(5) 3-Oxopropanoate => Acetyl-CoA. 3-Oxopropanoate + CoA + NAD+ <=> Acetyl-CoA + CO2 + NADH + H+ (R00705, EC 1.2.1.18, 1.2.1.27). Catalysed by malonate-semialdehyde dehydrogenase (acetylating) / methylmalonate-semialdehyde dehydrogenase: aldh6a1 (114546371), 114573074. Alternatively: 3-Oxopropanoate + CoA + NADP+ <=> Acetyl-CoA + CO2 + NADPH + H+ (R00706, EC 1.2.1.18). Catalysed by malonate-semialdehyde dehydrogenase (acetylating) / methylmalonate-semialdehyde dehydrogenase: aldh6a1, 114573074.

C4-dicarboxylic acid cycle, NAD - malic enzyme type (module M00171, partly present):
(1) Phosphoenolpyruvate => Oxaloacetate. Reaction R00345. No gene is listed for this step.
(2) Oxaloacetate <=> L-Aspartate. L-Aspartate + 2-Oxoglutarate <=> Oxaloacetate + L-Glutamate (R00355, EC 2.6.1.1). Catalysed by aspartate aminotransferase, cytoplasmic: got1l1 (114556412), got1 (114571840), 114572695; aspartate aminotransferase, mitochondrial: got2 (114558307).
(3) L-Aspartate <=> Oxaloacetate. Reaction R00355 (got1l1, got1, 114572695, got2), as in step 2 of module M00171.
(4) Oxaloacetate <=> (S)-Malate. Reaction R00342 (mdh1, mdh1ab, mdh2), as in step 10 of module M00009.
(5) (S)-Malate <=> Pyruvate. (S)-Malate + NAD+ <=> Pyruvate + CO2 + NADH + H+ (R00214, EC 1.1.1.38). Catalysed by malate dehydrogenase (oxaloacetate-decarboxylating): me2 (114555625).
(6) Pyruvate <=> L-Alanine. L-Alanine + 2-Oxoglutarate <=> Pyruvate + L-Glutamate (R00258, EC 2.6.1.2). Catalysed by alanine transaminase: si:ch211-217a12.1 (114548969), 114560977, gpt (114565272), 114565947.
(7) L-Alanine <=> Pyruvate. Reaction R00258 (si:ch211-217a12.1, 114560977, gpt, 114565947), as in step 6 of module M00171.
(8) Pyruvate => Phosphoenolpyruvate. Reaction R00206. No gene is listed for this step.

Further reactions:
  Crotonoyl-CoA <=> (S)-3-Hydroxybutanoyl-CoA. (S)-3-Hydroxybutanoyl-CoA <=> Crotonoyl-CoA + H2O (R03026, EC 4.2.1.17). Catalysed by enoyl-CoA hydratase: echs1.
  Acetoacetyl-CoA <=> Acetyl-CoA. 2 Acetyl-CoA <=> CoA + Acetoacetyl-CoA (R00238, EC 2.3.1.9). Catalysed by acetyl-CoA C-acetyltransferase: acat1 (114566734), acat2 (114573186).
  (2S)-Ethylmalonyl-CoA <=> (2R)-Ethylmalonyl-CoA (R09979, EC 5.1.99.1). Catalysed by methylmalonyl-CoA/ethylmalonyl-CoA epimerase: mcee.
  Pyruvate => Oxaloacetate. ATP + Pyruvate + HCO3- <=> ADP + Orthophosphate + Oxaloacetate (R00344, EC 6.4.1.1). Catalysed by pyruvate carboxylase: pcxb (114573896).
  D-Glycerate => 2-Phospho-D-glycerate. D-Glycerate + ATP <=> 2-Phospho-D-glycerate + ADP (R08572, EC 2.7.1.165). Catalysed by glycerate 2-kinase: glyctk (114554522).
  Acetate => Acetyl-CoA. ATP + Acetate + CoA <=> AMP + Diphosphate + Acetyl-CoA (R00235, EC 6.2.1.1). Catalysed by acetyl-CoA synthetase: acss2 (114559076), acss2l (114565372), acss1 (114572202), 114573549.
  Glycerone => Glycerone phosphate. ATP + Glycerone <=> ADP + Glycerone phosphate (R01011, EC 2.7.1.29). Catalysed by triose/dihydroxyacetone kinase / FAD-AMP lyase (cyclizing): tkfc (114573915).
  (S)-Malate <=> Pyruvate + CO2. (S)-Malate + NADP+ <=> Pyruvate + CO2 + NADPH + H+ (R00216, EC 1.1.1.40). Catalysed by malate dehydrogenase (oxaloacetate-decarboxylating)(NADP+): me1 (114556522), me3 (114563752).
  D-Ribose 5-phosphate <=> 5-Phospho-alpha-D-ribose 1-diphosphate. ATP + D-Ribose 5-phosphate <=> AMP + 5-Phospho-alpha-D-ribose 1-diphosphate (R01049, EC 2.7.6.1). Catalysed by ribose-phosphate pyrophosphokinase: prps2 (114551077), prps1b (114562937).
  2-Oxoglutarate <=> L-Glutamate. L-Glutamate + NADP+ + H2O <=> 2-Oxoglutarate + Ammonia + NADPH + H+ (R00248, EC 1.4.1.3). Catalysed by glutamate dehydrogenase (NAD(P)+): glud1b (114547893), glud1 (114571753).
  Pyruvate => Acetyl-CoA. Pyruvate + CoA + NAD+ <=> Acetyl-CoA + CO2 + NADH + H+ (R00209, EC 1.2.1.104). Catalysed by pyruvate dehydrogenase E1 component subunit alpha: pdha1b (114549240), pdha1a (114566827); pyruvate dehydrogenase E1 component subunit beta: pdhb (114554098); dihydrolipoyl dehydrogenase: dld; pyruvate dehydrogenase E2 component (dihydrolipoyllysine-residue acetyltransferase): dlat (114566487).
  Butanoyl-CoA => Crotonoyl-CoA. Butanoyl-CoA + FAD <=> FADH2 + Crotonoyl-CoA (R01175, EC 1.3.3.6, 1.3.8.1). Catalysed by acyl-CoA oxidase: 114545697, 114545823, acox1; butyryl-CoA dehydrogenase: acads.
  2-Oxoglutarate => Succinyl-CoA. 2-Oxoglutarate + CoA + NAD+ <=> Succinyl-CoA + CO2 + NADH + H+ (R08549, EC 1.2.1.105). Catalysed by 2-oxoglutarate dehydrogenase E1 component: ogdha, ogdhb, ogdhl; dihydrolipoyl dehydrogenase: dld; 2-oxoglutarate dehydrogenase E2 component (dihydrolipoamide succinyltransferase): dlst, 114573363.
  alpha-D-Glucose 6-phosphate <=> beta-D-Fructose 6-phosphate (R02740, EC 5.3.1.9). Catalysed by glucose-6-phosphate isomerase: gpib, gpia.
  L-Serine => Ammonia + Pyruvate. L-Serine <=> Pyruvate + Ammonia (R00220, EC 4.3.1.17, 4.3.1.19). Catalysed by threonine dehydratase: 114572441; L-serine/L-threonine ammonia-lyase: sdsl (114546700), sds (114555846).
  Ammonia => Carbamoyl phosphate. 2 ATP + Ammonia + CO2 + H2O <=> 2 ADP + Orthophosphate + Carbamoyl phosphate (R00149, EC 6.3.4.16). Catalysed by carbamoyl-phosphate synthase (ammonia): cps1 (114563820).
  D-Gluconic acid => 6-Phospho-D-gluconate. ATP + D-Gluconic acid <=> ADP + 6-Phospho-D-gluconate (R01737, EC 2.7.1.12). Catalysed by gluconokinase: idnk (114555593).
  Formaldehyde => Formate. S-Formylglutathione + H2O <=> Formate + Glutathione (R00527, EC 3.1.2.12). Catalysed by S-formylglutathione hydrolase: esd (114551735).
  Formaldehyde => Formate. S-(Hydroxymethyl)glutathione + NAD+ <=> S-Formylglutathione + NADH + H+ (R06983, EC 1.1.1.284). Catalysed by S-(hydroxymethyl)glutathione dehydrogenase / alcohol dehydrogenase: 114547424, 114547425, 114547427, 114562718, 114562719.
  D-Glucono-1,5-lactone => D-Gluconic acid. D-Glucono-1,5-lactone + H2O <=> D-Gluconic acid (R01519, EC 3.1.1.17). Catalysed by gluconolactonase: rgn (114551279).

Modules complete in this genome:
  Serine biosynthesis, glycerate-3P => serine (M00020)
  Citrate cycle, first carbon oxidation, oxaloacetate => 2-oxoglutarate (M00010)
  Citrate cycle, second carbon oxidation, 2-oxoglutarate => oxaloacetate (M00011)
  Glycolysis, core module involving three-carbon compounds (M00002)
  Pentose phosphate pathway (Pentose phosphate cycle) (M00004)
  PRPP biosynthesis, ribose-5P => PRPP (M00005)
  Pentose phosphate pathway, oxidative phase, glucose-6P => ribulose-5P (M00006)
  Glycolysis (Embden-Meyerhof pathway), glucose => pyruvate (M00001)
  Pentose phosphate pathway, non-oxidative phase, fructose-6P => ribose-5P (M00007)
  Citrate cycle (TCA cycle, Krebs cycle) (M00009)
  Propanoyl-CoA metabolism, propanoyl-CoA => succinyl-CoA (M00741)
  Glycine cleavage system (M00621)
  Pyruvate oxidation, pyruvate => acetyl-CoA (M00307)
